Model Exported from COBRA Toolbox (hongzhonglu/yeast_GEM_multi_omics_analysis): Sphingolipid metabolism
Organism: Saccharomyces cerevisiae S288C
18 reactions and 9 genes.

reaction | equation | compartment | EC | gene rule | PMID
r_4295: 2-Propyn-1-al:NAD+ oxidoreductase | H2O + NAD + 2-Propynal <-> 2 H+ + NADH + Propynoate | cytoplasm | - | HFD1 [YMR110C] | -
r_4300: 3alpha,7alpha-Dihydroxy-5beta-cholestan-26-al:NAD+ oxidoreductase | H2O + NAD + 3alpha,7alpha-Dihydroxy-5beta-cholestan-26-al <-> 2 H+ + NADH + 3alpha,7alpha-Dihydroxy-5beta-cholestanate | cytoplasm | - | HFD1 [YMR110C] | -
r_0260: ceramide-1 hydroxylase (24C) | ceramide-1 (C24) + H+ + NADPH + oxygen -> ceramide-2' (C24) + H2O + NADP(+) | cytoplasm | - | SCS7 [YMR272C] | -
r_0261: ceramide-1 hydroxylase (26C) | ceramide-1 (C26) + H+ + NADPH + oxygen -> ceramide-2 (C26) + H2O + NADP(+) | cytoplasm | - | SUR2 [YDR297W] | -
r_0268: ceramide-3 synthase (26C) | ceramide-2 (C26) + H+ + NADPH + oxygen -> ceramide-3 (C26) + H2O + NADP(+) | cytoplasm | - | SCS7 [YMR272C] | -
r_0270: ceramide-4 synthase (26C) | ceramide-3 (C26) + H+ + NADPH + oxygen -> ceramide-4 (C26) + H2O + NADP(+) | cytoplasm | - | SCS7 [YMR272C] | -
r_0343: dihydroceramidase | ceramide-2 (C26) + H2O -> cerotic acid + phytosphingosine | cytoplasm | - | YDC1 [YPL087W] | -
r_0341: dihydroceramidase | cerotic acid + sphinganine <-> ceramide-1 (C26) + H2O | cytoplasm | - | YDC1 [YPL087W] | -
r_0262: ceramide-1 hydroxylase (26C) | ceramide-1 (C26) + H+ + NADPH + oxygen -> ceramide-2' (C26) + H2O + NADP(+) | cytoplasm | - | SCS7 [YMR272C] | -
r_0919: phytoceramidase | lignoceric acid + phytosphingosine -> ceramide-2 (C24) + H2O | cytoplasm | - | YPC1 [YBR183W] | -
r_0267: ceramide-3 synthase (24C) | ceramide-2 (C24) + H+ + NADPH + oxygen -> ceramide-3 (C24) + H2O + NADP(+) | cytoplasm | - | SCS7 [YMR272C] | -
r_0269: ceramide-4 synthase (24C) | ceramide-3 (C24) + H+ + NADPH + oxygen -> ceramide-4 (C24) + H2O + NADP(+) | cytoplasm | - | SCS7 [YMR272C] | -
r_0342: dihydroceramidase | ceramide-2 (C24) + H2O -> lignoceric acid + phytosphingosine | cytoplasm | - | YDC1 [YPL087W] | -
r_0340: dihydroceramidase | lignoceric acid + sphinganine <-> ceramide-1 (C24) + H2O | cytoplasm | - | YDC1 [YPL087W] | -
r_1006: sphingolipid long chain base kinase (phytosphingosine) | ATP + phytosphingosine -> ADP + H+ + phytosphingosine 1-phosphate | cytoplasm | - | LCB5 [YLR260W] or LCB4 [YOR171C] | -
r_1004: sphingoid base-phosphate phosphatase (phytosphingosine 1-phosphate) | H2O + phytosphingosine 1-phosphate -> phosphate + phytosphingosine | cytoplasm | - | LCB3 [YJL134W] or YSR3 [YKR053C] | -
r_1005: sphingoid base-phosphate phosphatase (sphinganine 1-phosphatase) | H2O + sphinganine 1-phosphate -> phosphate + sphinganine | cytoplasm | - | LCB3 [YJL134W] or YSR3 [YKR053C] | -
r_1007: sphingolipid long chain base kinase (sphinganine) | ATP + sphinganine -> ADP + H+ + sphinganine 1-phosphate | cytoplasm | - | LCB5 [YLR260W] or LCB4 [YOR171C] | -